One subsystem of AGORA2 Escherichia coli O55 H7 str USDA 5905, a genome-scale metabolic model of Escherichia coli O55 H7 str USDA 5905, version 2.01: 23 reactions and 32 genes.

1. aconitase (half-reaction A, Citrate hydro-lyase), EC 4.2.1.3
   Citrate <=> cis-Aconitate + Water  (cytosol)
   Genes: L241_RS00170 or (L241_RS03045 and L241_RS03045)

2. aconitase (half-reaction B, Isocitrate hydro-lyase), EC 4.2.1.3
   cis-Aconitate + Water <=> Isocitrate  (cytosol)
   Genes: L241_RS00170 or (L241_RS03045 and L241_RS03045)

3. isocitrate dehydrogenase NAD irreversible
   Isocitrate + Nicotinamide adenine dinucleotide => 2-Oxoglutarate + Carbon dioxide + Nicotinamide adenine dinucleotide - reduced  (cytosol)

4. 2-oxoglutarate dehydrogenase, EC 1.2.4.2
   2-Oxoglutarate + proton + Thiamine diphosphate => 3-Carboxy-1-hydroxypropyl-ThPP + Carbon dioxide  (cytosol)
   Genes: 926030.3.114_13.peg or 926030.3.3538_11.peg or 926030.3.3539_12.peg

5. 3-Carboxy-1-hydroxypropyl-ThPP:lipoamide, EC 1.2.4.2
   3-Carboxy-1-hydroxypropyl-ThPP + lipoamide <=> S-Succinyldihydrolipoamide + Thiamine diphosphate  (cytosol)
   Genes: 926030.3.114_13.peg or 926030.3.3538_11.peg or 926030.3.3539_12.peg

6. Isocitrate Dehydrogenase (NADP), EC 1.1.1.42
   Isocitrate + Nicotinamide adenine dinucleotide phosphate => 2-Oxoglutarate + Carbon dioxide + Nicotinamide adenine dinucleotide phosphate - reduced  (cytosol)
   Genes: 926030.3.4068_7.peg

7. Isocitrate lyase, EC 4.1.3.1
   Isocitrate => glyoxylate + Succinate  (cytosol)
   Genes: 926030.3.2810_41.peg

8. succinate dehydrogenase
   Flavin adenine dinucleotide oxidized + Succinate => Flavin adenine dinucleotide reduced + Fumarate  (cytosol)

9. fumarate reductase, EC 1.3.99.1
   Fumarate + Menaquinol 8 => Menaquinone 8 + Succinate  (cytosol)
   Genes: 926030.3.2973_26.peg or 926030.3.2974_24.peg or 926030.3.2976_22.peg

10. succinate dehydrogenase (irreversible) (menaquinone8)
   Menaquinone 8 + Succinate => Fumarate + Menaquinol 8  (cytosol)
   Genes: 926030.3.3533_29.peg or 926030.3.3534_33.peg

11. fumarate reductase, EC 1.3.99.1
   2-Demethylmenaquinol 8 + Fumarate => 2-Demethylmenaquinone 8 + Succinate  (cytosol)
   Genes: 926030.3.2973_26.peg or 926030.3.2974_24.peg or 926030.3.2976_22.peg

12. succinate dehydrogenase (irreversible), EC 1.3.5.2
   Ubiquinone-8 + Succinate => Fumarate + Ubiquinol-8  (cytosol)
   Genes: 926030.3.3533_29.peg or 926030.3.3534_33.peg

13. fumarate reductase, EC 1.3.99.1
   Fumarate + Ubiquinol-8 => Ubiquinone-8 + Succinate  (cytosol)

14. succinyl-CoA synthetase (ADP-forming), EC 6.2.1.5
   ATP + Coenzyme A + Succinate <=> ADP + hydrogenphosphate + Succinyl-CoA  (cytosol)
   Genes: 926030.3.3540_21.peg or 926030.3.3541_20.peg

15. succinyl-CoA:enzyme N6-(dihydrolipoyl)lysine S-succinyltransferase, irreversible
   dihydrolipoamide + Succinyl-CoA => S-Succinyldihydrolipoamide + Coenzyme A  (cytosol)
   Genes: 926030.3.114_13.peg or 926030.3.3538_11.peg or 926030.3.3539_12.peg

16. Fumarase, EC 4.2.1.2
   Fumarate + Water <=> L-malate  (cytosol)
   Genes: 926030.3.2941_35.peg or 926030.3.2959_36.peg or 926030.3.3545_37.peg or 926030.3.4637_36.peg or 926030.3.4638_34.peg

17. (S)-Malate:FAD oxidoreductase, irreversible
   Flavin adenine dinucleotide oxidized + L-malate => Flavin adenine dinucleotide reduced + Oxaloacetate  (cytosol)
   Genes: L241_RS10840

18. Malate Dehydrogenase, EC 1.1.1.299, 1.1.1.37
   L-malate + Nicotinamide adenine dinucleotide <=> proton + Nicotinamide adenine dinucleotide - reduced + Oxaloacetate  (cytosol)
   Genes: 926030.3.1834_38.peg

19. Oxaloacetate synthase, reversible, EC 2.3.3.1, 2.3.3.3, 4.1.3.7
   Citrate + Coenzyme A + proton <=> Acetyl-CoA + Water + Oxaloacetate  (cytosol)
   Genes: 926030.3.3532.peg

20. phosphoenolpyruvate carboxykinase, EC 4.1.1.49
   ATP + Oxaloacetate => ADP + Carbon dioxide + Phosphoenolpyruvate  (cytosol)

21. malic enzyme (NAD), EC 1.1.1.38
   L-malate + Nicotinamide adenine dinucleotide => Carbon dioxide + Nicotinamide adenine dinucleotide - reduced + Pyruvate  (cytosol)
   Genes: L241_RS05255

22. Citrate Lyase, EC 4.1.3.6
   Citrate => Acetate + Oxaloacetate  (cytosol)
   Genes: L241_RS06495 or L241_RS06490 or L241_RS06500

23. succinate dehyrdogenase, EC 1.3.99.1
   Flavin adenine dinucleotide reduced + Ubiquinone-8 <=> Flavin adenine dinucleotide oxidized + Ubiquinol-8  (cytosol)
   Genes: ((L241_RS14155 or L241_RS01995) and (L241_RS02000 or L241_RS14150)) or L241_RS14165 or L241_RS14160

Genes: 926030.3.114_13.peg, 926030.3.3538_11.peg, 926030.3.3539_12.peg, L241_RS00170, L241_RS03045, L241_RS06495, L241_RS06490, L241_RS06500, 926030.3.2973_26.peg, 926030.3.2974_24.peg, 926030.3.2976_22.peg, 926030.3.2941_35.peg, 926030.3.2959_36.peg, 926030.3.3545_37.peg, 926030.3.4637_36.peg, 926030.3.4638_34.peg, 926030.3.4068_7.peg, 926030.3.2810_41.peg, L241_RS10840, 926030.3.1834_38.peg, L241_RS05255, 926030.3.3532.peg, L241_RS14155, L241_RS01995, L241_RS02000, L241_RS14150, L241_RS14165, L241_RS14160, 926030.3.3533_29.peg, 926030.3.3534_33.peg, 926030.3.3540_21.peg, 926030.3.3541_20.peg

Subsystem: Citric acid cycle